# Riboflavin metabolism - Actinoplanes sp. N902-109
KEGG pathway actn00740
Organism: Actinoplanes sp. N902-109 (Prokaryotes > Bacteria > Actinomycetota > Actinoplanes)
Derived from the reference map by orthology, which does not show that the pathway is active here.
Class: Metabolism > Metabolism of cofactors and vitamins

Riboflavin biosynthesis, plants and bacteria, GTP => riboflavin/FMN/FAD (module M00125, partly present)
1) GTP => 2,5-Diamino-6-(5-phospho-D-ribosylamino)pyrimidin-4(3H)-one. GTP + 4 H2O <=> Formate + 2,5-Diamino-6-(5-phospho-D-ribosylamino)pyrimidin-4(3H)-one + 2 Orthophosphate (R00425, EC 3.5.4.25). Catalysed by GTP cyclohydrolase II: ribA (L083_1829), L083_4404; 3,4-dihydroxy 2-butanone 4-phosphate synthase / GTP cyclohydrolase II: L083_5908.
2) 2,5-Diamino-6-(5-phospho-D-ribosylamino)pyrimidin-4(3H)-one => 5-Amino-6-(5'-phosphoribosylamino)uracil. 2,5-Diamino-6-(5-phospho-D-ribosylamino)pyrimidin-4(3H)-one + H2O <=> 5-Amino-6-(5'-phosphoribosylamino)uracil + Ammonia (R03459, EC 3.5.4.26). Catalysed by diaminohydroxyphosphoribosylaminopyrimidine deaminase / 5-amino-6-(5-phosphoribosylamino)uracil reductase: L083_5910.
3) 5-Amino-6-(5'-phosphoribosylamino)uracil => 5-Amino-6-(5'-phospho-D-ribitylamino)uracil. 5-Amino-6-(5'-phospho-D-ribitylamino)uracil + NADP+ <=> 5-Amino-6-(5'-phosphoribosylamino)uracil + NADPH + H+ (R03458, EC 1.1.1.193). Catalysed by diaminohydroxyphosphoribosylaminopyrimidine deaminase / 5-amino-6-(5-phosphoribosylamino)uracil reductase: L083_5910.
4) 5-Amino-6-(5'-phospho-D-ribitylamino)uracil => 5-Amino-6-(1-D-ribitylamino)uracil. Reaction R07280. No gene is listed for this step.
5) New starting compound: D-Ribulose 5-phosphate => L-3,4-Dihydroxybutan-2-one 4-phosphate. D-Ribulose 5-phosphate <=> L-3,4-Dihydroxybutan-2-one 4-phosphate + Formate (R07281, EC 4.1.99.12). Catalysed by 3,4-dihydroxy 2-butanone 4-phosphate synthase / GTP cyclohydrolase II: L083_5908.
6) 5-Amino-6-(1-D-ribitylamino)uracil + L-3,4-Dihydroxybutan-2-one 4-phosphate => 6,7-Dimethyl-8-(D-ribityl)lumazine. 5-Amino-6-(1-D-ribitylamino)uracil + L-3,4-Dihydroxybutan-2-one 4-phosphate <=> 6,7-Dimethyl-8-(D-ribityl)lumazine + 2 H2O + Orthophosphate (R04457, EC 2.5.1.78). Catalysed by 6,7-dimethyl-8-ribityllumazine synthase: ribH (L083_5907).
7) 6,7-Dimethyl-8-(D-ribityl)lumazine => Riboflavin. 2 6,7-Dimethyl-8-(D-ribityl)lumazine <=> Riboflavin + 5-Amino-6-(1-D-ribitylamino)uracil (R00066, EC 2.5.1.9). Catalysed by riboflavin synthase: ribC (L083_5909).
8) Riboflavin => FMN. ATP + Riboflavin <=> ADP + FMN (R00549, EC 2.7.1.26). Catalysed by riboflavin kinase / FMN adenylyltransferase: ribF (L083_6798).
9) FMN => FAD. ATP + FMN <=> Diphosphate + FAD (R00161, EC 2.7.7.2). Catalysed by riboflavin kinase / FMN adenylyltransferase: ribF.

Further reactions
Reduced FMN => Dimethylbenzimidazole. Reduced FMN + Oxygen <=> Dimethylbenzimidazole + D-Erythrose 4-phosphate + H2O (R09083, EC 1.13.11.79). Catalysed by 5,6-dimethylbenzimidazole synthase: L083_1238.
Dimethylallyl phosphate + Reduced FMN => Prenylated FMNH2. Dimethylallyl phosphate + Reduced FMN <=> Prenylated FMNH2 + Orthophosphate (R11225, EC 2.5.1.129). Catalysed by flavin prenyltransferase: ubiX (L083_0322).
FMN => Reduced FMN. Reduced FMN + NADP+ <=> FMN + NADPH + H+ (R05706, EC 1.5.1.38). Catalysed by FMN reductase: L083_3832, L083_4795.
